One subsystem of The Consensus Genome-Scale Metabolic Model of Yeast (hongzhonglu/digital_cell_course), a genome-scale metabolic model of Saccharomyces cerevisiae S288C: 11 reactions and 10 genes.

1. 2-hexaprenyl-6-methoxyphenol monooxygenase, EC 1.14.13.-, 2.1.1.114, 2.1.1.201, 2.1.1.64, 2.7.-.-
   2-hexaprenyl-6-methoxyphenol + oxygen -> 2-hexaprenyl-6-methoxy-1,4-benzoquinone + H2O  (mitochondrion)
   Genes: COQ4 [YDR204W] and COQ6 [YGR255C] and COQ9 [YLR201C] and COQ5 [YML110C] and COQ3 [YOL096C] and CAT5 [YOR125C]
   Evidence: PMID 15792955

2. 2-hexaprenyl-6-methoxy-1,4-benzoquinone methyltransferase, EC 1.14.13.-, 2.1.1.114, 2.1.1.201, 2.1.1.64, 2.7.-.-
   2-hexaprenyl-6-methoxy-1,4-benzoquinone + S-adenosyl-L-methionine -> 2-hexaprenyl-6-methoxy-3-methyl-1,4-benzoquinone + H+ + S-adenosyl-L-homocysteine  (mitochondrion)
   Genes: COQ4 [YDR204W] and COQ6 [YGR255C] and COQ9 [YLR201C] and COQ5 [YML110C] and COQ3 [YOL096C] and CAT5 [YOR125C]
   Evidence: PMID 15792955

3. quinone oxidoreductase, EC 1.14.13.-, 2.1.1.114, 2.1.1.201, 2.1.1.64, 2.7.-.-
   2-hexaprenyl-6-methoxy-3-methyl-1,4-benzoquinone + H+ + NADH + oxygen -> 2-hexaprenyl-5-hydroxy-6-methoxy-3-methyl-1,4-benzoquinone + H2O + NAD  (mitochondrion)
   Genes: COQ4 [YDR204W] and COQ6 [YGR255C] and COQ9 [YLR201C] and COQ5 [YML110C] and COQ3 [YOL096C] and CAT5 [YOR125C]

4. hexaprenyldihydroxybenzoate methyltransferase, EC 1.14.13.-, 2.1.1.114, 2.1.1.201, 2.1.1.64, 2.7.-.-
   2-hexaprenyl-5-hydroxy-6-methoxy-3-methyl-1,4-benzoquinone + H+ + S-adenosyl-L-methionine -> S-adenosyl-L-homocysteine + ubiquinol-6  (mitochondrion)
   Genes: COQ4 [YDR204W] and COQ6 [YGR255C] and COQ9 [YLR201C] and COQ5 [YML110C] and COQ3 [YOL096C] and CAT5 [YOR125C]

5. 3-hexaprenyl-4,5-dihydroxybenzoate hydroxylase
   3-hexaprenyl-4-hydroxybenzoic acid + 0.5 oxygen -> 3-hexaprenyl-4,5-dihydroxybenzoic acid  (cytoplasm)
   Genes: YAH1 [YPL252C] or ARH1 [YDR376W]
   Evidence: PMID 15792955

6. 4-hydroxybenzoate formation
   4-hydroxybenzoyl-CoA + H2O -> 4-hydroxybenzoate + CoA + H+  (mitochondrion)
   Evidence: PMID 11583838

7. hydroxybenzoate octaprenyltransferase, EC 2.5.1.39
   4-hydroxybenzoate + hexaprenyl diphosphate -> 3-hexaprenyl-4-hydroxybenzoic acid + diphosphate  (mitochondrion)
   Genes: COQ2 [YNR041C]

8. geranylgeranyltranstransferase
   geranylgeranyl diphosphate + isopentenyl diphosphate -> diphosphate + pentaprenyl diphosphate  (cytoplasm)
   Evidence: PMID 15792955

9. S-adenosyl-L-methionine:3-hexaprenyl-4,5-dihydroxylate O-methyltransferase, EC 1.14.13.-, 2.1.1.114, 2.1.1.201, 2.1.1.64, 2.7.-.-
   3-hexaprenyl-4,5-dihydroxybenzoic acid + S-adenosyl-L-methionine -> 3-hexaprenyl-4-hydroxy-5-methoxybenzoic acid + H+ + S-adenosyl-L-homocysteine  (mitochondrion)
   Genes: COQ4 [YDR204W] and COQ6 [YGR255C] and COQ9 [YLR201C] and COQ5 [YML110C] and COQ3 [YOL096C] and CAT5 [YOR125C]
   Evidence: PMID 15792955

10. chorismate pyruvate lyase
   chorismate -> 4-hydroxybenzoate + pyruvate  (cytoplasm)

11. NADPH2:quinone oxidoreductase, EC 1.6.5.5
   H+ + NADPH + 2 quinone <-> NADP(+) + 2 1,4-benzosemiquinone  (cytoplasm)
   Genes: ZTA1 [YBR046C]
   Note: added after new annotation (PR #142)

Genes: COQ4, COQ6, COQ9, COQ5, COQ3, CAT5, YAH1, ARH1, COQ2, ZTA1

Subsystem: Ubiquinone and other terpenoid-quinone biosynthesis